De Novo Triacylglycerol Biosynthesis TG(a-25:0/i-13:0/a-21:0) (PW165041)

Organism: Bos taurus
Category: Metabolic
Propagated by homology from PW040207

Summary
A triglyceride (TG, triacylglycerol, TAG, or triacylglyceride) is an ester derived from glycerol and three fatty acids. Triglycerides are the main constituents of body fat in humans and other animals, as well as vegetable fat. They are also present in the blood to enable the bidirectional transference of adipose fat and blood glucose from the liver, and are a major component of human skin oils. (Wikipedia) De novo biosynthesis of triglycerides is also known as the phosphatidic acid pathway, and it is mainly associated with the liver and adipose tissue. All membrane-localized enzymes are coloured dark green in the image. First, dihydroxyacetone phosphate (or glycerone phosphate) from glycolysis is used by the cytosolic enzyme glycerol-3-phosphate dehydrogenase [NAD(+)] to synthesize sn-glycerol 3-phosphate. Second, the mitochondrial outer membrane enzyme glycerol-3-phosphate acyltransferase esterifies an acyl-group to the sn-1 position of sn-glycerol 3-phosphate to form 1-acyl-sn-glycerol 3-phosphate (lysophosphatidic acid or LPA). The next three steps are localized to the endoplasmic reticulum membrane. The enzyme 1-acyl-sn-glycerol-3-phosphate acyltransferase converts LPA into phosphatidic acid (1,2-diacyl-sn-glycerol 3-phosphate) by esterifying an acyl-group to the sn-2 position of the glycerol backbone. Next, magnesium-dependent phosphatidate phosphatase catalyzes the conversion of phosphatidic acid into diacylglycerol. Last, the enzyme diacylglycerol O-acyltransferase synthesizes triacylglycerol from diacylglycerol and a fatty acyl-CoA.

Proteins
Glycerol-3-phosphate dehydrogenase [NAD(+)], cytoplasmic (GPD1, Q5EA88)

Metabolites
Anteisoheneicosanoyl-CoA; Anteisopentacosanoyl-CoA; Coenzyme A; DG(a-25:0/i-13:0/0:0); Dihydroxyacetone phosphate; Glycerol 3-phosphate; Hydrogen Ion; Isotridecanoyl-CoA; LysoPA(a-25:0/0:0); NAD; NADH; PA(a-25:0/i-13:0); Phosphate; TG(a-25:0/i-13:0/a-21:0); Water

Reactions among these elements
1. Dihydroxyacetone phosphate + NADH => Glycerol 3-phosphate + NAD; enzyme: Glycerol-3-phosphate dehydrogenase [NAD(+)], cytoplasmic (GPD1)
2. Anteisopentacosanoyl-CoA + Glycerol 3-phosphate => Coenzyme A + LysoPA(a-25:0/0:0); enzyme: Glycerol-3-phosphate acyltransferase (GNPAT)
3. LysoPA(a-25:0/0:0) + Isotridecanoyl-CoA => Coenzyme A + PA(a-25:0/i-13:0); enzyme: 1-Acyl-sn-glycerol-3-phosphate acyltransferase (AGPAT1)
4. PA(a-25:0/i-13:0) + Water => DG(a-25:0/i-13:0/0:0) + Phosphate; enzyme: Phosphatidate phosphatase
5. DG(a-25:0/i-13:0/0:0) + Anteisoheneicosanoyl-CoA => TG(a-25:0/i-13:0/a-21:0) + Coenzyme A; enzyme: Diacylglycerol O-acyltransferase